One subsystem of Model Exported from COBRA Toolbox (emilpaulitz/PCM), a genome-scale metabolic model of an organism or community that the file does not name: 4 reactions and 2 genes.

- O2, oxygen + 2 H+, proton + 2 Reduced ferredoxin + beta-Carotene + 24.5069 prot_G01014 -> H2O, water + 2 Oxidized ferredoxin + beta-Cryptoxanthin in the chloroplast. beta-carotene,reduced ferredoxin [iron-sulfur] cluster:oxygen 3-oxidoreductase (EC 1.14.15.24), encoded by ATws_4_4G32880.
- O2, oxygen + 2 H+, proton + 2 Reduced ferredoxin + beta-Cryptoxanthin + 21.7211 prot_G01014 -> H2O, water + 2 Oxidized ferredoxin + Zeaxanthin in the chloroplast. beta-cryptoxanthin,reduced ferredoxin [iron-sulfur] cluster:oxygen 3-oxidoreductase (EC 1.14.15.24), encoded by ATws_4_4G32880.
- O2, oxygen + 2 H+, proton + 2 Reduced ferredoxin + beta-Cryptoxanthin + 0.634635 prot_G01368 -> H2O, water + 2 Oxidized ferredoxin + Zeaxanthin in the chloroplast. beta-cryptoxanthin,reduced ferredoxin [iron-sulfur] cluster:oxygen 3-oxidoreductase (EC 1.14.15.24), encoded by ATws_4_5G51150.
- O2, oxygen + 2 H+, proton + 2 Reduced ferredoxin + beta-Carotene + 0.981764 prot_G01368 -> H2O, water + 2 Oxidized ferredoxin + beta-Cryptoxanthin in the chloroplast. beta-carotene,reduced ferredoxin [iron-sulfur] cluster:oxygen 3-oxidoreductase (EC 1.14.15.24), encoded by ATws_4_5G51150.

Subsystem: MetaCyc:zeaxanthin biosynthesis